Path2Models BMID000000140415: Lysine biosynthesis
Organism: Bifidobacterium animalis subsp. lactis (strain V9)
14 reactions and 14 genes.
The model assigns no subsystems; reactions are grouped by the KEGG pathway of their KEGG reaction, so a group may be only a fragment of its pathway. Arrows are two-way because the pipeline did not curate directions.

reaction | equation | compartment | EC | gene rule | PMID
ATP:L-aspartate 4-phosphotransferase | ATP + L-aspartate(1-) ⇌ 4-phosphonato-L-aspartic acid(2-) + ADP | intracellular | 2.7.2.4 | BalV_0208 or BalV_0209 | -
L-Aspartate-4-semialdehyde:NADP+ oxidoreductase (phosphorylating) | H(+) + 4-phosphonato-L-aspartic acid(2-) + NADPH ⇌ L-aspartate 4-semialdehyde + NADP(+) + phosphate | intracellular | 1.2.1.11 | BalV_0210 | -
L-Homoserine:NAD+ oxidoreductase | H(+) + NADH(2-) + L-aspartate 4-semialdehyde ⇌ L-homoserine zwitterion + NAD(+) | intracellular | 1.1.1.3 | BalV_1372 | -
L-homoserine:NADP+ oxidoreductase | H(+) + L-aspartate 4-semialdehyde + NADPH ⇌ L-homoserine zwitterion + NADP(+) | intracellular | 1.1.1.3 | BalV_1372 | -
2,3,4,5-Tetrahydrodipicolinate:NADP+ oxidoreductase | H(+) + NADPH + (S)-2,3-dihydrodipicolinate ⇌ (S)-2,3,4,5-tetrahydrodipicolinate(2-) + NADP(+) | intracellular | 1.3.1.26 | BalV_1084 or BalV_1287 | -
2,3,4,5-Tetrahydrodipicolinate:NAD+ oxidoreductase | H(+) + NADH(2-) + (S)-2,3-dihydrodipicolinate ⇌ (S)-2,3,4,5-tetrahydrodipicolinate(2-) + NAD(+) | intracellular | 1.3.1.26 | BalV_1084 or BalV_1287 | -
Succinyl-CoA:2,3,4,5-tetrahydropyridine-2,6-dicarboxylate N-succinyltransferase | H2O + (S)-2,3,4,5-tetrahydrodipicolinate(2-) + succinyl-CoA(5-) ⇌ CoA + L-2-succinylamino-6-oxoheptanedioate(3-) | intracellular | 2.3.1.117 | BalV_0517 | -
L-aspartate-4-semialdehyde hydro-lyase [adding pyruvate and cyclizing; (2S,4S)-4-hydroxy-2,3,4,5-tetrahydrodipicolinate-forming] | pyruvate + L-aspartate 4-semialdehyde ⇌ H(+) + H2O + (4S)-4-hydroxy-2,3,4,5-tetrahydro-(2S)-dipicolinate | intracellular | 4.3.3.-, 4.3.3.7 | BalV_1286 | -
UDP-N-acetylmuramoyl-L-alanyl-D-glutamyl-meso-2,6-diaminoheptanedioate:D-alanyl-D-alanine ligase(ADP-forming) | H(+) + UDP-N-acetylmuramoyl-L-alanyl-D-glutamyl-6-carboxy-L-lysyl-D-alanyl-D-alanine + ADP + phosphate ⇌ UDP-N-acetylmuramoyl-L-alanyl-D-gamma-glutamyl-meso-2,6-diaminoheptanedioate(4-) + ATP + D-alanyl-D-alanine | intracellular | 6.3.2.10, 6.3.2.15 | BalV_1166 | -
UDP-N-acetylmuramoyl-L-alanyl-D-glutamate:(L)-meso-2,6-diaminoheptanedioate gamma-ligase (ADP-forming) | H(+) + UDP-N-acetylmuramoyl-L-alanyl-D-gamma-glutamyl-meso-2,6-diaminoheptanedioate(4-) + ADP + phosphate ⇌ ATP + meso-2,6-diaminopimelic acid dizwitterion + UDP-N-acetylmuramoyl-L-alanyl-D-glutamate(4-) | intracellular | 6.3.2.13 | BalV_1132 | -
LL-2,6-Diaminoheptanedioate 2-epimerase | (2S,6S)-2,6-diaminopimelic acid dizwitterion ⇌ meso-2,6-diaminopimelic acid dizwitterion | intracellular | 5.1.1.7 | BalV_1225 | -
meso-2,6-diaminoheptanedioate carboxy-lyase (L-lysine-forming) | H(+) + meso-2,6-diaminopimelic acid dizwitterion ⇌ CO(2) + L-lysinium(1+) | intracellular | 4.1.1.20 | BalV_1373 | -
N-Succinyl-LL-2,6-diaminoheptanedioate amidohydrolase | succinate(2-) + (2S,6S)-2,6-diaminopimelic acid dizwitterion ⇌ N-(3-carboxylatopropionyl)-LL-2,6-diaminopimelate(2-) + H2O | intracellular | 3.5.1.18 | BalV_0291 | -
2-Hydroxybutane-1,2,4-tricarboxylate hydro-lyase | H2O + but-1-ene-1,2,4-tricarboxylate ⇌ (2R)-homocitrate | intracellular | 4.2.1.114, 4.2.1.36, 4.2.1.79 | BalV_1098 | -